Cardiolipin Biosynthesis CL(i-12:0/i-18:0/i-19:0/a-17:0) (SMP0053238, PW054146)

Organism: Homo sapiens
Category: Disease

Summary
Cardiolipin (CL) is an important component of the inner mitochondrial membrane where it constitutes about 20% of the total lipid composition. It is essential for the optimal function of numerous enzymes that are involved in mitochondrial energy metabolism. (Wikipedia) Cardiolipin biosynthesis occurs mainly in the mitochondria, but there also exists an alternative synthesis route for CDP-diacylglycerol that takes place in the endoplasmic reticulum. This second route may supplement this pathway. All membrane-localized enzymes are coloured dark green in the image. First, dihydroxyacetone phosphate (or glycerone phosphate) from glycolysis is used by the cytosolic enzyme glycerol-3-phosphate dehydrogenase [NAD(+)] to synthesize sn-glycerol 3-phosphate. Second, the mitochondrial outer membrane enzyme glycerol-3-phosphate acyltransferase esterifies an acyl-group to the sn-1 position of sn-glycerol 3-phosphate to form 1-acyl-sn-glycerol 3-phosphate (lysophosphatidic acid or LPA). Third, the enzyme 1-acyl-sn-glycerol-3-phosphate acyltransferase converts LPA into phosphatidic acid (PA or 1,2-diacyl-sn-glycerol 3-phosphate) by esterifying an acyl-group to the sn-2 position of the glycerol backbone. PA is then transferred to the inner mitochondrial membrane to continue cardiolipin synthesis. Fourth, magnesium-dependent phosphatidate cytidylyltransferase catalyzes the conversion of PA into CDP-diacylglycerol. Fifth, CDP-diacylglycerol--glycerol-3-phosphate 3-phosphatidyltransferase synthesizes phosphatidylglycerophosphate (PGP). Sixth, phosphatidylglycerophosphatase and protein-tyrosine phosphatase dephosphorylates PGP to form phosphatidylglycerol (PG). Last, cardiolipin synthase catalyzes the synthesis of cardiolipin by transferring a phosphatidyl group from a second CDP-diacylglycerol to PG. It requires a divalent metal cation cofactor. Newly synthesized cardiolipins undergo remodeling, a process carried out by the enzyme tafazzin. A mutated tafazzin gene disrupts this post-synthetic remodeling and causes Barth syndrome (BTHS), an X-linked human disease (PMID: 16973164). BTHS patients seem to lack acyl specificity and consequently, many potential cardiolipin species can exist (PMID: 16226238).

Steps
1. NADH + Dihydroxyacetone phosphate + Hydrogen Ion => NAD + Glycerol 3-phosphate; catalysed by Glycerol-3-phosphate dehydrogenase [NAD(+)], cytoplasmic (GPD1)
2. Isododecanoyl-CoA + Glycerol 3-phosphate => Coenzyme A + LPA(i-12:0/0:0); catalysed by Glycerol-3-phosphate acyltransferase 1, mitochondrial (GPAM)
3. LPA(i-12:0/0:0) + Isooctadecanoyl-CoA => Coenzyme A + PA(i-12:0/i-18:0); catalysed by 1-acyl-sn-glycerol-3-phosphate acyltransferase epsilon (AGPAT5)
4. Cytidine triphosphate + PA(i-12:0/i-18:0) => CDP-DG(i-12:0/i-18:0) + Pyrophosphate; catalysed by Phosphatidate cytidylyltransferase 2 (CDS2); EC 2.7.7.41
5. CDP-DG(i-12:0/i-18:0) + Glycerol 3-phosphate => Cytidine monophosphate + PGP(i-12:0/i-18:0); catalysed by CDP-diacylglycerol--glycerol-3-phosphate 3-phosphatidyltransferase, mitochondrial (PGS1); EC 2.7.8.5
6. Water + PGP(i-12:0/i-18:0) => PG(i-12:0/i-18:0) + Phosphate; catalysed by Phosphatidylglycerophosphatase and protein-tyrosine phosphatase 1 (PTPMT1)
7. CDP-DG(i-19:0/a-17:0) + PG(i-12:0/i-18:0) => Cytidine monophosphate + CL(i-12:0/i-18:0/i-19:0/a-17:0); catalysed by Cardiolipin synthase (CRLS1)

Linked pathways
Glycolysis via Dihydroxyacetone phosphate

Proteins
Phosphatidate cytidylyltransferase 2 (CDS2, O95674); Cardiolipin synthase (CRLS1, Q9UJA2); CDP-diacylglycerol--glycerol-3-phosphate 3-phosphatidyltransferase, mitochondrial (PGS1, Q32NB8); Glycerol-3-phosphate acyltransferase 1, mitochondrial (GPAM, Q9HCL2); Glycerol-3-phosphate dehydrogenase [NAD(+)], cytoplasmic (GPD1, P21695); Phosphatidylglycerophosphatase and protein-tyrosine phosphatase 1 (PTPMT1, Q8WUK0); 1-acyl-sn-glycerol-3-phosphate acyltransferase epsilon (AGPAT5, Q9NUQ2)

Metabolites
CDP-DG(i-12:0/i-18:0); CDP-DG(i-19:0/a-17:0); CL(i-12:0/i-18:0/i-19:0/a-17:0); Coenzyme A; Cytidine monophosphate; Cytidine triphosphate; Dihydroxyacetone phosphate; Glycerol 3-phosphate; Hydrogen Ion; Isododecanoyl-CoA; Isooctadecanoyl-CoA; LPA(i-12:0/0:0); NAD; NADH; PA(i-12:0/i-18:0); PG(i-12:0/i-18:0); PGP(i-12:0/i-18:0); Phosphate; Pyrophosphate; Water

References
PMID 16678169, PMID 21173190, PMID 22409430, PMID 18238778, PMID 16460752, PMID 24549054, PMID 7772607, PMID 14702039, PMID 17974005